BR_RA (itsamit/BovineGut): Butanoate metabolism
Organism: an organism or community that the file does not name
5 reactions and 12 genes.
The model file names no subsystems; reactions are grouped by the subsystem or pathway that their identifiers have in BiGG, VMH, KEGG or MetaCyc, so a group may be only a fragment of its pathway.

1. Acetoin racemase, EC 5.1.2.4
   ACTN <-> (S)-Acetoin  (c0br)
   Genes: fig|6666666.1104739.peg.274

2. Acetoacetate:CoA ligase (AMP-forming), EC 6.2.1.16
   Acetoacetate + ATP + CoA -> Acetoacetyl-CoA + PPi + AMP + H+  (c0br)
   Genes: unknown gene and (fig|6666666.1104739.peg.196 or fig|6666666.1104739.peg.255 or fig|6666666.1104739.peg.1430 or fig|6666666.1104739.peg.260 or fig|6666666.1104739.peg.88)

3. Acetoin racemase, EC 5.1.2.4
   ACTN <-> (S)-Acetoin  (c0ra)
   Genes: fig|6666666.1104744.peg.3192

4. rxn02527, EC 1.1.1.-
   Butanal + NADH + H+ <-> n-Butanol + NAD  (c0ra)
   Genes: unknown gene and (fig|6666666.1104744.peg.1762)

5. Acetoacetate:CoA ligase (AMP-forming), EC 6.2.1.16
   Acetoacetate + ATP + CoA -> PPi + AMP + H+ + Acetoacetyl-CoA  (c0ra)
   Genes: unknown gene and (fig|6666666.1104744.peg.1270 or fig|6666666.1104744.peg.1131 or fig|6666666.1104744.peg.945 or fig|6666666.1104744.peg.3146)